Cardiolipin Biosynthesis CL(14:0/20:2(11Z,14Z)/20:2(11Z,14Z)/16:1(9Z)) (SMP0201762)

Organism: Homo sapiens
Category: Metabolite Pathway / Metabolic

Reactions among these elements:
1. Dihydroxyacetone phosphate + NADH => Glycerol 3-phosphate + NAD; enzyme: Glycerol-3-phosphate dehydrogenase [NAD(+)], cytoplasmic (GPD1)
2. Tetradecanoyl-CoA  + Glycerol 3-phosphate => Coenzyme A + LysoPA(14:0/0:0); enzyme: Glycerol-3-phosphate acyltransferase (GPAM), glycerol-3-phosphate acyltransferase
3. LysoPA(14:0/0:0) + Eicosadienoyl-CoA => Coenzyme A + PA(14:0/20:2(11Z,14Z)); enzyme: 1-Acyl-sn-glycerol-3-phosphate acyltransferase epsilon

Proteins:
Glycerol-3-phosphate dehydrogenase [NAD(+)], cytoplasmic (GPD1, P21695); 1-Acyl-sn-glycerol-3-phosphate acyltransferase epsilon (AGPAT5, Q9NUQ2); Phosphatidate cytidylyltransferase 2 (CDS2, O95674); CDP-diacylglycerol--glycerol-3-phosphate 3-phosphatidyltransferase, mitochondrial (PGS1, Q32NB8); Phosphatidylglycerophosphatase and protein-tyrosine phosphatase 1 (PTPMT1, Q8WUK0); Cardiolipin synthase (CRLS1, Q9UJA2); Glycerol-3-phosphate acyltransferase

Genes in the diagram:
GPAM

Metabolites:
Coenzyme A; Cytidine monophosphate; Cytidine triphosphate; Dihydroxyacetone phosphate; Eicosadienoyl-CoA; Glycerol 3-phosphate; Hydrogen Ion; LysoPA(14:0/0:0); NAD; NADH; PA(14:0/20:2(11Z,14Z)); PG(16:0/16:0); Phosphate; Pyrophosphate; Tetradecanoyl-CoA ; Water

Summary:
Cardiolipin (CL) is an important component of the inner mitochondrial membrane where it constitutes about 20% of the total lipid composition. It is essential for the optimal function of numerous enzymes that are involved in mitochondrial energy metabolism (Wikipedia). Cardiolipin biosynthesis occurs mainly in the mitochondria, but there also exists an alternative synthesis route for CDP-diacylglycerol that takes place in the endoplasmic reticulum. This second route may supplement this pathway. All membrane-localized enzymes are coloured dark green in the image. First, dihydroxyacetone phosphate (or glycerone phosphate) from glycolysis is used by the cytosolic enzyme glycerol-3-phosphate dehydrogenase [NAD(+)] to synthesize sn-glycerol 3-phosphate. Second, the mitochondrial outer membrane enzyme glycerol-3-phosphate acyltransferase esterifies an acyl-group to the sn-1 position of sn-glycerol 3-phosphate to form 1-acyl-sn-glycerol 3-phosphate (lysophosphatidic acid or LPA). Third, the enzyme 1-acyl-sn-glycerol-3-phosphate acyltransferase converts LPA into phosphatidic acid (PA or 1,2-diacyl-sn-glycerol 3-phosphate) by esterifying an acyl-group to the sn-2 position of the glycerol backbone. PA is then transferred to the inner mitochondrial membrane to continue cardiolipin synthesis. Fourth, magnesium-dependent phosphatidate cytidylyltransferase catalyzes the conversion of PA into CDP-diacylglycerol. Fifth, CDP-diacylglycerol--glycerol-3-phosphate 3-phosphatidyltransferase synthesizes phosphatidylglycerophosphate (PGP). Sixth, phosphatidylglycerophosphatase and protein-tyrosine phosphatase dephosphorylates PGP to form phosphatidylglycerol (PG). Last, cardiolipin synthase catalyzes the synthesis of cardiolipin by transferring a phosphatidyl group from a second CDP-diacylglycerol to PG. It requires a divalent metal cation cofactor.

References:
PMID 16678169, PMID 21173190, PMID 22409430, PMID 16460752, PMID 24549054, PMID 7772607, PMID 14702039, PMID 17974005